Gut microbiome atlas model msp_0681: Pentose phosphate pathway
Organism: Prevotella sp. CAG:617 (metagenomic species pangenome msp_0681)
13 reactions.
The model file names no subsystems; reactions are grouped by the subsystem or pathway that their identifiers have in BiGG, VMH, KEGG or MetaCyc, so a group may be only a fragment of its pathway.

1. ATP:D-ribose 5-phosphotransferase, EC 2.7.1.15
   ATP + D-Ribose => ADP + ribose-5-phosphate  (cytosol)

2. ATP:D-ribose-5-phosphate pyrophosphotransferase, EC 2.7.6.1
   ATP + ribose-5-phosphate => AMP + PRPP  (cytosol)

3. D-Ribose-5-phosphate ketol-isomerase, EC 5.3.1.6
   ribose-5-phosphate <=> D-Ribulose5-phosphate  (cytosol)

4. D-Ribulose-5-phosphate 3-epimerase, EC 5.1.3.1
   D-Ribulose5-phosphate <=> D-Xylulose5-phosphate  (cytosol)

5. D-Ribose 1,5-phosphomutase, EC 5.4.2.2, 5.4.2.7
   Ribose 1-phosphate <=> ribose-5-phosphate  (cytosol)

6. ATP:2-dehydro-3-deoxy-D-gluconate 6-phosphotransferase, EC 2.7.1.45
   ATP + 2-keto-3-deoxygluconate => ADP + 2-Keto-3-deoxy-6-phosphogluconate  (cytosol)

7. 2-dehydro-3-deoxy-D-gluconate-6-phosphate, EC 4.1.2.14
   2-Keto-3-deoxy-6-phosphogluconate <=> Pyruvate + Glyceraldehyde3-phosphate  (cytosol)

8. 2-Deoxy-D-ribose-5-phosphate acetaldehyde-lyase, EC 4.1.2.4
   deoxyribose-5-phosphate <=> Acetaldehyde + Glyceraldehyde3-phosphate  (cytosol)

9. Sedoheptulose-7-phosphate:D-glyceraldehyde-3-phosphate, EC 2.2.1.1
   Glyceraldehyde3-phosphate + Sedoheptulose7-phosphate => ribose-5-phosphate + D-Xylulose5-phosphate  (cytosol)

10. Sedoheptulose-7-phosphate:D-glyceraldehyde-3-phosphate, EC 2.2.1.2
   Glyceraldehyde3-phosphate + Sedoheptulose7-phosphate <=> D-fructose-6-phosphate + D-Erythrose4-phosphate  (cytosol)

11. 2-Deoxy-D-ribose 1-phosphate 1,5-phosphomutase, EC 5.4.2.7
   deoxyribose-1-phosphate <=> deoxyribose-5-phosphate  (cytosol)

12. Deoxyribokinase, EC 2.7.1.15
   ADP + deoxyribose-5-phosphate <=> ATP + Thyminose  (cytosol)

13. glycerate kinase, EC 2.7.1.31
   ATP + Glycerate => ADP + 2-Phospho-D-glycerate  (cytosol)